One subsystem of 2702.107 (emmamglass/bacterialvaginosis_interactions), a genome-scale metabolic model of Gardnerella vaginalis: 4 reactions and 1 gene.
The model file names no subsystems; reactions are grouped by the subsystem or pathway that their identifiers have in BiGG, VMH, KEGG or MetaCyc, so a group may be only a fragment of its pathway.
The model names genes by KEGG entries, such as metg:HT051_02635. These are probably homologs, not this organism's own genes.

1. Glycochenodeoxycholate amidohydrolase, EC 3.5.1.24
   Glycochenodeoxycholate + H2O <=> Chenodiol + Glycine  (cytosol)
   Genes: metg:HT051_02635

2. Glycocholate amidohydrolase, EC 3.5.1.24
   Glycocholate + H2O <=> Cholate + Glycine  (cytosol)
   Genes: metg:HT051_02635

3. Taurocholate amidohydrolase, EC 3.5.1.24
   Taurocholate + H2O <=> Taurine + Cholate  (cytosol)
   Genes: metg:HT051_02635

4. chenodeoxycholoyltaurine amidohydrolase, EC 3.5.1.24, 3.5.1.74
   Taurochenodeoxycholate + H2O <=> Taurine + Chenodiol  (cytosol)
   Genes: metg:HT051_02635

Subsystem: Primary bile acid biosynthesis